One subsystem of KBase model GCF_000013145.1, a genome-scale metabolic model of Ehrlichia chaffeensis str. Arkansas: 5 reactions and 3 genes.
The model file names no subsystems; reactions are grouped by the subsystem or pathway that their identifiers have in BiGG, VMH, KEGG or MetaCyc, so a group may be only a fragment of its pathway.

reaction | equation | compartment | EC | gene rule | PMID
pyridoxine 5'-phosphate synthase | 1-deoxy-D-xylulose5-phosphate + 3-Amino-2-oxopropyl phosphate → 2 H2O + Phosphate + H+ + Pyridoxine phosphate | cytosol | 2.6.99.2 | ECH_RS03345 | -
Pyridoxine 5-phosphate:oxygen oxidoreductase (deaminating) | O2 + Pyridoxine phosphate → Pyridoxal phosphate + H2O2 | cytosol | 1.4.3.5 | ECH_RS03815 | -
D-erythrose 4-phosphate:NAD+ oxidoreductase | H2O + NAD + D-Erythrose4-phosphate → NADH + 2 H+ + 4-Phosphoerythronate | cytosol | 1.2.1.72 | ECH_RS00070 | -
Pyridoxamine-5'-phosphate:oxygen oxidoreductase (deaminating) | H2O + O2 + Pyridoxamine phosphate → NH3 + Pyridoxal phosphate + H2O2 | cytosol | 1.4.3.5 | ECH_RS03815 | -
Pyridoxal 5-phosphate synthase | L-Glutamine + Glyceraldehyde3-phosphate + D-Ribulose5-phosphate → 3 H2O + Phosphate + Pyridoxal phosphate + L-Glutamate + H+ | cytosol | - | - | -

Genes: ECH_RS03345, ECH_RS00070, ECH_RS03815

Subsystem: Vitamin B6 metabolism